One subsystem of PlantCoreMetabolism v1.3.0 (NAMlab/PlantEd), a genome-scale metabolic model of an organism or community that the file does not name: 3 reactions.

1. GLUTDECARBOX-RXN:Glutamate decarboxylase, EC 4.1.1.15
   GLT + H+ -> 4-AMINO-BUTYRATE + CARBON-DIOXIDE  (cytoplasm)

2. GLUTDECARBOX-RXN:Glutamate decarboxylase, EC 4.1.1.15
   GLT + H+ -> 4-AMINO-BUTYRATE + CARBON-DIOXIDE  (cytoplasm)

3. GLUTDECARBOX-RXN:Glutamate decarboxylase, EC 4.1.1.15
   GLT + H+ -> 4-AMINO-BUTYRATE + CARBON-DIOXIDE  (cytoplasm)

Subsystem: glutamatedegradationIV